Cardiolipin Biosynthesis CL(14:0/22:5(4Z,7Z,10Z,13Z,16Z)/20:4(5Z,8Z,11Z,14Z)/18:1(9Z)) (SMP0202574)

Organism: Homo sapiens
Category: Metabolic

Description:
Cardiolipin (CL) is an important component of the inner mitochondrial membrane where it constitutes about 20% of the total lipid composition. It is essential for the optimal function of numerous enzymes that are involved in mitochondrial energy metabolism (Wikipedia). Cardiolipin biosynthesis occurs mainly in the mitochondria, but there also exists an alternative synthesis route for CDP-diacylglycerol that takes place in the endoplasmic reticulum. This second route may supplement this pathway. All membrane-localized enzymes are coloured dark green in the image. First, dihydroxyacetone phosphate (or glycerone phosphate) from glycolysis is used by the cytosolic enzyme glycerol-3-phosphate dehydrogenase [NAD(+)] to synthesize sn-glycerol 3-phosphate. Second, the mitochondrial outer membrane enzyme glycerol-3-phosphate acyltransferase esterifies an acyl-group to the sn-1 position of sn-glycerol 3-phosphate to form 1-acyl-sn-glycerol 3-phosphate (lysophosphatidic acid or LPA). Third, the enzyme 1-acyl-sn-glycerol-3-phosphate acyltransferase converts LPA into phosphatidic acid (PA or 1,2-diacyl-sn-glycerol 3-phosphate) by esterifying an acyl-group to the sn-2 position of the glycerol backbone. PA is then transferred to the inner mitochondrial membrane to continue cardiolipin synthesis. Fourth, magnesium-dependent phosphatidate cytidylyltransferase catalyzes the conversion of PA into CDP-diacylglycerol. Fifth, CDP-diacylglycerol--glycerol-3-phosphate 3-phosphatidyltransferase synthesizes phosphatidylglycerophosphate (PGP). Sixth, phosphatidylglycerophosphatase and protein-tyrosine phosphatase dephosphorylates PGP to form phosphatidylglycerol (PG). Last, cardiolipin synthase catalyzes the synthesis of cardiolipin by transferring a phosphatidyl group from a second CDP-diacylglycerol to PG. It requires a divalent metal cation cofactor.

Reactions among these elements:
1. Dihydroxyacetone phosphate + NADH => Glycerol 3-phosphate + NAD; catalyst: Glycerol-3-phosphate dehydrogenase [NAD(+)], cytoplasmic (GPD1)
2. Tetradecanoyl-CoA  + Glycerol 3-phosphate => Coenzyme A + LysoPA(14:0/0:0); catalyst: Glycerol-3-phosphate acyltransferase (GPAM), glycerol-3-phosphate acyltransferase
3. LysoPA(14:0/0:0) + Osbondoyl-CoA => Coenzyme A + PA(14:0/22:5(4Z,7Z,10Z,13Z,16Z)); catalyst: 1-Acyl-sn-glycerol-3-phosphate acyltransferase epsilon

Proteins:
Glycerol-3-phosphate dehydrogenase [NAD(+)], cytoplasmic (GPD1, P21695); 1-Acyl-sn-glycerol-3-phosphate acyltransferase epsilon (AGPAT5, Q9NUQ2); Phosphatidate cytidylyltransferase 2 (CDS2, O95674); CDP-diacylglycerol--glycerol-3-phosphate 3-phosphatidyltransferase, mitochondrial (PGS1, Q32NB8); Phosphatidylglycerophosphatase and protein-tyrosine phosphatase 1 (PTPMT1, Q8WUK0); Cardiolipin synthase (CRLS1, Q9UJA2); Glycerol-3-phosphate acyltransferase

Genes in the diagram:
GPAM

Metabolites:
CDP-DG(20:4(5Z,8Z,11Z,14Z)/18:1(9Z)); Coenzyme A; Cytidine monophosphate; Cytidine triphosphate; Dihydroxyacetone phosphate; Glycerol 3-phosphate; Hydrogen Ion; LysoPA(14:0/0:0); NAD; NADH; Osbondoyl-CoA; PA(14:0/22:5(4Z,7Z,10Z,13Z,16Z)); PG(16:0/16:0); Phosphate; Pyrophosphate; Tetradecanoyl-CoA ; Water

References:
PMID 16678169, PMID 21173190, PMID 22409430, PMID 18238778, PMID 16460752, PMID 24549054, PMID 7772607, PMID 14702039, PMID 17974005